L-homoserine biosynthesis in an organism or community that the file does not name
Subsystem of SGB_010 (petemeng/metagenomics-best-practices), a genome-scale metabolic model of an organism or community that the file does not name. It holds 4 reactions and 3 genes.

- ATP + L-Aspartate <-> ADP + 4-Phospho-L-aspartate in the cytosol. ATP:L-aspartate 4-phosphotransferase (EC 2.7.2.4), encoded by SGB_010__k141_48586_1.
- Phosphate + NADP + L-Aspartate4-semialdehyde <-> H+ + NADPH + 4-Phospho-L-aspartate in the cytosol. L-Aspartate-4-semialdehyde:NADP+ oxidoreductase (phosphorylating) (EC 1.2.1.11), encoded by SGB_010__k141_21780_50.
- H+ + NADH + L-Aspartate4-semialdehyde -> NAD + L-Homoserine in the cytosol. L-Homoserine:NAD+ oxidoreductase (EC 1.1.1.3), encoded by SGB_010__k141_13240_1.
- H+ + NADPH + L-Aspartate4-semialdehyde -> NADP + L-Homoserine in the cytosol. L-Homoserine:NADP+ oxidoreductase (EC 1.1.1.3), encoded by SGB_010__k141_13240_1.